One subsystem of Path2Models BMID000000142490, a genome-scale metabolic model of Escherichia coli O7:K1 str. CE10: 2 reactions and 4 genes.
The model assigns no subsystems; reactions are grouped by the KEGG pathway of their KEGG reaction, so a group may be only a fragment of its pathway. Arrows are two-way because the pipeline did not curate directions.

reaction | equation | compartment | EC | gene rule | PMID
D-alanine:D-alanine ligase (ADP-forming) | H(+) + D-alanyl-D-alanine + ADP + phosphate <-> 2 D-alanine zwitterion + ATP | intracellular | 6.3.2.4 | CE10_0094 or CE10_0343 | -
alanine racemase | D-alanine zwitterion <-> L-alanine zwitterion | intracellular | 5.1.1.1 | CE10_1358 or CE10_4766 | -

Genes: CE10_0094, CE10_0343, CE10_1358, CE10_4766

Subsystem: D-Alanine metabolism